ubiquinol-8 biosynthesis (eukaryotic) in Lactococcus cremoris subsp. cremoris MG1363
Subsystem of Lactococcus lactis subsp. cremoris MG1363_GCF_000009425.1.seed (wupeng1998/PEAR), a genome-scale metabolic model of Lactococcus cremoris subsp. cremoris MG1363. It holds 3 reactions.
The model file names no subsystems; reactions are grouped by the subsystem or pathway that their identifiers have in BiGG, VMH, KEGG or MetaCyc, so a group may be only a fragment of its pathway.

- NADPH + O2 + H+ + 3-Octaprenyl-4-hydroxybenzoate → 3,4-dihydroxy-5-all-trans-octaprenylbenzoate + H2O + NADP in the cytosol. RXN-9277 (EC 1.14.13.-), no gene assigned.
- S-Adenosyl-L-methionine + 3,4-dihydroxy-5-all-trans-octaprenylbenzoate → S-Adenosyl-homocysteine + H+ + 3-(3,7,11,15,19,23-octamethyltetracosa-2,6,10,14,18,22-hexaenyl) -4-hydroxy-5-methoxy-benzoic acid in the cytosol. 3-octaprenyl-4,5-dihydroxybenzoate methyltransferase (EC 2.1.1.114), no gene assigned.
- 3-(3,7,11,15,19,23-octamethyltetracosa-2,6,10,14,18,22-hexaenyl) -4-hydroxy-5-methoxy-benzoic acid + H+ → CO2 + 2-Octaprenyl-6-methoxyphenol in the cytosol. RXN-9283 (EC 4.1.1.-), no gene assigned.